Reactions with no subsystem in Sneathia vaginalis
Subsystem of KBase model GCF_000973085.1, a genome-scale metabolic model of Sneathia vaginalis. It holds 159 reactions and 130 genes.

reaction | equation | compartment | EC | gene rule | PMID
rxn05250_c0: FACOAL160(ISO) | ATP + CoA + fa6 → PPi + AMP + fa6coa | cytosol | 6.2.1.3 | VC03_RS03720 | -
rxn10210_c0: isohexadecanoyl-glycerol-3-phosphate O-acyltransferase | Glycerol-3-phosphate + fa6coa → CoA + 1-isohexadecanoyl-sn-glycerol 3-phosphate | cytosol | 2.3.1.15 | plsY | -
rxn13783_c0: DNA replication | → DNA replication | cytosol | - | gyrA and VC03_RS02770 and dnaE and ligA and priA and dnaX and VC03_RS04210 and dnaG and topA and gyrB and dnaA and VC03_RS03390 and VC03_RS02045 and smc and VC03_RS05160 | -
bio1_biomass: GramNegativeBiomass auto biomass | 35.5403 H2O + 40.1102 ATP + 0.00309647 NAD + 0.00309647 NADP + 0.00309647 CoA + 0.00309647 FAD + 0.00309647 Pyridoxal phosphate + 0.00309647 S-Adenosyl-L-methionine + 0.219088 L-Glutamate + 0.00309647 Heme + 0.00309647 Mn2+ + 0.50987 Glycine + 0.00309647 Zn2+ + 0.427934 L-Alanine + 0.135407 GTP + 0.285438 L-Lysine + 0.200831 L-Aspartate + 0.00309647 GSH + 0.00309647 Sulfate + 0.246697 L-Arginine + 0.0841036 CTP + 0.219088 L-Glutamine + 0.179456 L-Serine + 0.00309647 TPP + 0.00309647 Cu2+ + 0.127801 L-Methionine + 0.0908319 UTP + 0.00309647 Ca2+ + 0.0472019 L-Tryptophan + 0.154519 L-Phenylalanine + 0.120677 L-Tyrosine + 0.0761465 L-Cysteine + 0.00309647 Tetrahydrofolate + 0.00309647 Cl- + 0.375389 L-Leucine + 0.0229467 dATP + 0.00309647 Putrescine + 0.0792636 L-Histidine + 0.184355 L-Proline + 0.200831 L-Asparagine + 0.00309647 Co2+ + 0.352233 L-Valine + 0.211073 L-Threonine + 0.00309647 Calomide + 0.00309647 10-Formyltetrahydrofolate + 0.00309647 K+ + 0.00309647 Riboflavin + 0.00910177 dGTP + 0.00309647 Mg + 0.00309647 Spermidine + 0.241799 L-Isoleucine + 0.00309647 5-Methyltetrahydrofolate + 0.00910177 dCTP + 0.0229467 TTP + 0.00309647 Siroheme + 0.0250106 Bactoprenyl diphosphate + 0.00309647 Fe2+ + 0.00309647 fe3 + 0.00309647 ACP + 0.00309647 2-Demethylmenaquinone 8 + 0.0250106 core oligosaccharide lipid A + 0.00309647 Menaquinone 8 + 0.010648 phosphatidylethanolamine dioctadecanoyl + 0.010648 Phosphatidylglycerol dioctadecanoyl + 0.00309647 Ubiquinone-8 + 0.0250106 Peptidoglycan polymer (n subunits) + 0.010648 Diisoheptadecanoylphosphatidylethanolamine + 0.010648 Dianteisoheptadecanoylphosphatidylethanolamine + 0.010648 Diisoheptadecanoylphosphatidylglycerol + 0.010648 Dianteisoheptadecanoylphosphatidylglycerol + 0.010648 Stearoylcardiolipin (B. subtilis) + 0.010648 Isoheptadecanoylcardiolipin (B. subtilis) + 0.010648 Anteisoheptadecanoylcardiolipin (B. subtilis) + Protein biosynthesis + DNA replication + RNA transcription → 40 ADP + 39.9969 Phosphate + 0.484615 PPi + 40 H+ + 0.00309647 Dimethylbenzimidazole + 0.00309647 Cobinamide + Biomass + 0.00309647 apo-ACP + 0.0250106 Peptidoglycan polymer (n-1 subunits) | cytosol | - | - | -
rxn10199_c0: Peptidoglycan subunit synthesis | Undecaprenyl-diphospho-N-acetylmuramoyl--N-acetylglucosamine-L-ala-D-glu-meso-2-6-diaminopimeloyl-D-ala-D-ala + Peptidoglycan polymer (n-1 subunits) ⇌ Bactoprenyl diphosphate + Peptidoglycan polymer (n subunits) | cytosol | - | VC03_RS03595 | -
rxn12637_c0: aminopeptidase | H2O + gly-asp-L ⇌ Glycine + L-Aspartate | cytosol | 3.4.13.18 | map or VC03_RS04680 or VC03_RS06080 or VC03_RS01075 | -
rxn12846_c0: Gly-Phe aminopeptidase | H2O + Gly-Phe ⇌ Glycine + L-Phenylalanine | cytosol | 3.4.11.2 | map or VC03_RS04680 or VC03_RS06080 or VC03_RS01075 | -
rxn12641_c0: aminopeptidase | H2O + L-alanylglycine ⇌ Glycine + L-Alanine | cytosol | 3.4.13.18 | map or VC03_RS04680 or VC03_RS06080 or VC03_RS01075 | -
rxn12847_c0: Gly-Try aminopeptidase | H2O + Gly-Tyr ⇌ Glycine + L-Tyrosine | cytosol | 3.4.11.2 | map or VC03_RS04680 or VC03_RS06080 or VC03_RS01075 | -
rxn12646_c0: aminopeptidase | H2O + Gly-Gln ⇌ Glycine + L-Glutamine | cytosol | 3.4.13.18 | map or VC03_RS04680 or VC03_RS06080 or VC03_RS01075 | -
rxn12844_c0: Gly-Cys aminopeptidase | H2O + Gly-Cys ⇌ Glycine + L-Cysteine | cytosol | 3.4.11.2 | map or VC03_RS04680 or VC03_RS06080 or VC03_RS01075 | -
rxn12634_c0: methionyl aminopeptidase | H2O + gly-glu-L ⇌ L-Glutamate + Glycine | cytosol | - | map or VC03_RS04680 or VC03_RS06080 or VC03_RS01075 | -
rxn01210_c0: 10-Formyltetrahydrofolate:L-glutamate ligase (ADP-forming) | ATP + L-Glutamate + 10-Formyltetrahydrofolate → ADP + Phosphate + H+ + 10-Formyl-THF-L-glutamate | cytosol | 6.3.2.12, 6.3.2.17 | VC03_RS03945 | -
rxn12640_c0: methionyl aminopeptidase | H2O + ala-L-glu-L ⇌ L-Glutamate + L-Alanine | cytosol | - | map or VC03_RS04680 or VC03_RS06080 or VC03_RS01075 | -
rxn02339_c0: 4-Hydroxy-L-glutamate:2-oxoglutarate aminotransferase | 2-Oxoglutarate + 4-Hydroxy-L-glutamate ⇌ L-Glutamate + 4-Hydroxy-2-oxoglutarate | cytosol | 2.6.1.23 | VC03_RS04865 and VC03_RS01165 | -
rxn12644_c0: methionyl aminopeptidase | H2O + ala-L-Thr-L ⇌ L-Alanine + L-Threonine | cytosol | - | map or VC03_RS04680 or VC03_RS06080 or VC03_RS01075 | -
rxn12639_c0: aminopeptidase | H2O + Ala-Gln ⇌ L-Alanine + L-Glutamine | cytosol | 3.4.13.18 | map or VC03_RS04680 or VC03_RS06080 or VC03_RS01075 | -
rxn12633_c0: aminopeptidase | H2O + ala-L-asp-L ⇌ L-Alanine + L-Aspartate | cytosol | 3.4.13.18 | map or VC03_RS04680 or VC03_RS06080 or VC03_RS01075 | -
rxn12642_c0: aminopeptidase | H2O + Ala-His ⇌ L-Alanine + L-Histidine | cytosol | 3.4.13.18 | map or VC03_RS04680 or VC03_RS06080 or VC03_RS01075 | -
rxn12636_c0: methionyl aminopeptidase | H2O + H+ + met-L-ala-L ⇌ L-Alanine + L-Methionine | cytosol | - | map or VC03_RS04680 or VC03_RS06080 or VC03_RS01075 | -
rxn00281_c0: rxn00281 | Acetyl-CoA + L-Alanine → CoA + 2-Amino-4-oxopentanoate | cytosol | 2.3.1.- | - | -
rxn12635_c0: aminopeptidase | H2O + Gly-Met ⇌ Glycine + L-Methionine | cytosol | 3.4.13.18 | map or VC03_RS04680 or VC03_RS06080 or VC03_RS01075 | -
rxn12845_c0: Gly-Leu aminopeptidase | H2O + Gly-Leu ⇌ Glycine + L-Leucine | cytosol | 3.4.11.2 | map or VC03_RS04680 or VC03_RS06080 or VC03_RS01075 | -
rxn12645_c0: methionyl aminopeptidase | H2O + gly-asn-L ⇌ Glycine + L-Asparagine | cytosol | - | map or VC03_RS04680 or VC03_RS06080 or VC03_RS01075 | -
rxn11258_c0: para-aminobenzoate synthetase component II | L-Glutamine + Chorismate → Pyruvate + L-Glutamate + H+ + ABEE | cytosol | - | - | -
rxn05938_c0: pyruvate ferredoxin oxidoreductase | CO2 + Acetyl-CoA + H+ + Reducedferredoxin ⇌ CoA + Pyruvate + Oxidizedferredoxin | cytosol | 1.2.7.1 | nifJ | -
rxn10254_c0: anteisoheptadecanoyl-Diacylglycerol kinase | ATP + 1,2-Dianteisoheptadecanoyl-sn-glycerol ⇌ ADP + 1,2-dianteisoheptadecanoyl-sn-glycerol 3-phosphate | cytosol | 2.7.1.107 | VC03_RS02060 | -
rxn10221_c0: anteisoheptadecanoyl-phosphatidate cytidylyltransferase | CTP + 1,2-dianteisoheptadecanoyl-sn-glycerol 3-phosphate ⇌ PPi + H+ + CDP-1,2-dianteisoheptadecanoylglycerol | cytosol | 2.7.7.41 | VC03_RS06545 | -
rxn10260_c0: anteisoheptadecanoyl-CDPdiacylglycerol:sn-glycerol-3-phosphate 3-phosphatidyltransferase | Glycerol-3-phosphate + CDP-1,2-dianteisoheptadecanoylglycerol ⇌ CMP + Dianteisoheptadecanoylphosphatidylglycerophosphate | cytosol | 2.7.8.5 | pgsA | -
rxn10266_c0: anteisoheptadecanoyl-Phosphatidylglycerophosphate phosphohydrolase | H2O + Dianteisoheptadecanoylphosphatidylglycerophosphate → Phosphate + H+ + Dianteisoheptadecanoylphosphatidylglycerol | cytosol | 3.1.3.27 | - | -
rxn10338_c0: anteisoheptadecanoyl-cardiolipin synthase | 2 Dianteisoheptadecanoylphosphatidylglycerol → Glycerol + Anteisoheptadecanoylcardiolipin (B. subtilis) | cytosol | - | - | -
rxn10227_c0: anteisoheptadecanoyl-CDPdiacylglycerol-serine O-phosphatidyltransferase | L-Serine + CDP-1,2-dianteisoheptadecanoylglycerol → CMP + 2 H+ + Dianteisoheptadecanoylphosphatidylserine | cytosol | 2.7.8.8 | - | -
rxn10233_c0: anteisoheptadecanoyl-phosphatidylserine decarboxylase | 2 H+ + Dianteisoheptadecanoylphosphatidylserine → CO2 + Dianteisoheptadecanoylphosphatidylethanolamine | cytosol | 4.1.1.65 | - | -
rxn10060_c0: NAD kinase (dTTP) | NAD + TTP ⇌ NADP + H+ + dTDP | cytosol | 2.7.1.23 | VC03_RS05585 | -
rxn12638_c0: methionyl aminopeptidase | H2O + gly-pro-L → Glycine + L-Proline | cytosol | - | map or VC03_RS04680 or VC03_RS06080 or VC03_RS01075 | -
rxn05248_c0: FACOAL150(anteiso) | ATP + CoA + fa4 → PPi + AMP + fa4coa | cytosol | 6.2.1.3 | VC03_RS03720 | -
rxn10209_c0: anteisopentadecanoyl-glycerol-3-phosphate O-acyltransferase | Glycerol-3-phosphate + fa4coa → CoA + 1-anteisopentadecanoyl-sn-glycerol 3-phosphate | cytosol | 2.3.1.15 | plsY | -
rxn10256_c0: isopentadecanoyl-Diacylglycerol kinase | ATP + 1,2-Diisopentadecanoyl-sn-glycerol ⇌ ADP + 1,2-diisopentadecanoyl-sn-glycerol 3-phosphate | cytosol | 2.7.1.107 | VC03_RS02060 | -
rxn10223_c0: isopentadecanoyl-phosphatidate cytidylyltransferase | CTP + 1,2-diisopentadecanoyl-sn-glycerol 3-phosphate ⇌ PPi + H+ + CDP-1,2-diisopentadecanoylglycerol | cytosol | 2.7.7.41 | VC03_RS06545 | -
rxn10262_c0: isopentadecanoyl-CDPdiacylglycerol:sn-glycerol-3-phosphate 3-phosphatidyltransferase | Glycerol-3-phosphate + CDP-1,2-diisopentadecanoylglycerol ⇌ CMP + Diisopentadecanoylphosphatidylglycerophosphate | cytosol | 2.7.8.5 | pgsA | -
rxn09562_c0: guanylate kinase (GMP:dATP) | H+ + dATP + GMP ⇌ GDP + dADP | cytosol | - | gmk | -
rxn13784_c0: RNA transcription | → RNA transcription | cytosol | - | trmD and VC03_RS02485 and rpoB and VC03_RS00135 and rpoD and VC03_RS00925 and rpoC and rnc and rnpA and nusA | -
rxn12643_c0: aminopeptidase | H2O + Ala-Leu → L-Alanine + L-Leucine | cytosol | 3.4.13.18 | map or VC03_RS04680 or VC03_RS06080 or VC03_RS01075 | -
rxn05251_c0: FACOAL170(anteiso) | ATP + CoA + fa12 → PPi + AMP + fa12coa | cytosol | 6.2.1.3 | VC03_RS03720 | -
rxn10206_c0: anteisoheptadecanoyl-glycerol-3-phosphate O-acyltransferase | Glycerol-3-phosphate + fa12coa → CoA + 1-anteisoheptadecanoyl-sn-glycerol 3-phosphate | cytosol | 2.3.1.15 | plsY | -
rxn10215_c0: anteisoheptadecanoyl-1-acylglycerol-3-phosphate O-acyltransferase | fa12coa + 1-anteisoheptadecanoyl-sn-glycerol 3-phosphate → CoA + H+ + 1,2-dianteisoheptadecanoyl-sn-glycerol 3-phosphate | cytosol | 2.3.1.51 | - | -
rxn13782_c0: Protein biosynthesis | → Protein biosynthesis | cytosol | - | rplT and leuS and gatB and rpmH and rpsF and rplS and rpsL and rpsJ and fmt and rpmF and gatC and rplL and argS and rplD and asnS and aspS and rplP and alaS and rplV and rplE and lysS and rplU and rpsH and rpsC and VC03_RS05045 and rpsE and rpsT and VC03_RS05360 and rpmJ and rplB and rpsO and glyQ and trpS and rpsS and rpsI and rplA and rplI and rplN and rplW and rplQ and VC03_RS04075 and rpsP and rplX and pheT and rpmB and rpsD and rplR and cysS and serS and rpmA and rpmC and gltX and rpsB and rpmG and rplC and ileS and tyrS and rplJ and gatA and rpsQ and rpsR and metG and rpsN and rplO and rpsG and thrS and hisS and rplM and rpsK and rpmI and rplF and tilS and rpmD and glyS and rpsM and pheS | -
rxn10258_c0: isohexadecanoyl-Diacylglycerol kinase | ATP + 1,2-Diisohexadecanoyl-sn-glycerol ⇌ ADP + 1,2-diisohexadecanoyl-sn-glycerol 3-phosphate | cytosol | 2.7.1.107 | VC03_RS02060 | -
rxn10225_c0: isohexadecanoyl-phosphatidate cytidylyltransferase | CTP + 1,2-diisohexadecanoyl-sn-glycerol 3-phosphate ⇌ PPi + H+ + CDP-1,2-diisohexadecanoylglycerol | cytosol | 2.7.7.41 | VC03_RS06545 | -
rxn10264_c0: isohexadecanoyl-CDPdiacylglycerol:sn-glycerol-3-phosphate 3-phosphatidyltransferase | Glycerol-3-phosphate + CDP-1,2-diisohexadecanoylglycerol ⇌ CMP + Diisohexadecanoylphosphatidylglycerophosphate | cytosol | 2.7.8.5 | pgsA | -
rxn00066_c0: NADH:hydrogen-peroxide oxidoreductase | NADH + H2O2 + H+ → 2 H2O + NAD | cytosol | 1.11.1.1 | nox | -
rxn10253_c0: isoheptadecanoyl-Diacylglycerol kinase | ATP + 1,2-Diisoheptadecanoyl-sn-glycerol ⇌ ADP + 1,2-diisoheptadecanoyl-sn-glycerol 3-phosphate | cytosol | 2.7.1.107 | VC03_RS02060 | -
rxn10220_c0: isoheptadecanoyl-phosphatidate cytidylyltransferase | CTP + 1,2-diisoheptadecanoyl-sn-glycerol 3-phosphate ⇌ PPi + H+ + CDP-1,2-diisoheptadecanoylglycerol | cytosol | 2.7.7.41 | VC03_RS06545 | -
rxn10259_c0: isoheptadecanoyl-CDPdiacylglycerol:sn-glycerol-3-phosphate 3-phosphatidyltransferase | Glycerol-3-phosphate + CDP-1,2-diisoheptadecanoylglycerol ⇌ CMP + Diisoheptadecanoylphosphatidylglycerophosphate | cytosol | 2.7.8.5 | pgsA | -
rxn10265_c0: isoheptadecanoyl-Phosphatidylglycerophosphate phosphohydrolase | H2O + Diisoheptadecanoylphosphatidylglycerophosphate → Phosphate + H+ + Diisoheptadecanoylphosphatidylglycerol | cytosol | 3.1.3.27 | - | -
rxn10337_c0: isoheptadecanoyl-cardiolipin synthase | 2 Diisoheptadecanoylphosphatidylglycerol → Glycerol + Isoheptadecanoylcardiolipin (B. subtilis) | cytosol | - | - | -
rxn10226_c0: isoheptadecanoyl-CDPdiacylglycerol-serine O-phosphatidyltransferase | L-Serine + CDP-1,2-diisoheptadecanoylglycerol → CMP + 2 H+ + Diisoheptadecanoylphosphatidylserine | cytosol | 2.7.8.8 | - | -
rxn10232_c0: isoheptadecanoyl-phosphatidylserine decarboxylase | 2 H+ + Diisoheptadecanoylphosphatidylserine → CO2 + Diisoheptadecanoylphosphatidylethanolamine | cytosol | 4.1.1.65 | - | -
rxn10203_c0: myristoyl-glycerol-3-phosphate O-acyltransferase | Glycerol-3-phosphate + Myristoyl-CoA → CoA + 1-tetradecanoyl-sn-glycerol 3-phosphate | cytosol | 2.3.1.15 | plsY | -
rxn09996_c0: teichuronic acid (n=45), unlinked, GalNAc-GlcA repeated | 45 UDPglucuronate + 45 UDP-N-acetyl-D-galactosamine ⇌ 45 UDP + 45 UMP + teichuronic acid (GlcA + GalNac, 45 repeating unit) | cytosol | - | VC03_RS04030 | -
rxn04132_c0: rxn04132 | H2O + 5-Hydroxyisourate → CO2 + H+ + (R)-Allantoin | cytosol | - | - | -
rxn10257_c0: anteisopentadecanoyl-Diacylglycerol kinase | ATP + 1,2-Dianteisopentadecanoyl-sn-glycerol ⇌ ADP + 1,2-dianteisopentadecanoyl-sn-glycerol 3-phosphate | cytosol | 2.7.1.107 | VC03_RS02060 | -
rxn10224_c0: anteisopentadecanoyl-phosphatidate cytidylyltransferase | CTP + 1,2-dianteisopentadecanoyl-sn-glycerol 3-phosphate ⇌ PPi + H+ + CDP-1,2-dianteisopentadecanoylglycerol | cytosol | 2.7.7.41 | VC03_RS06545 | -
rxn10263_c0: anteisopentadecanoyl-CDPdiacylglycerol:sn-glycerol-3-phosphate 3-phosphatidyltransferase | Glycerol-3-phosphate + CDP-1,2-dianteisopentadecanoylglycerol ⇌ CMP + Dianteisopentadecanoylphosphatidylglycerophosphate | cytosol | 2.7.8.5 | pgsA | -
rxn00559_c0: D-mannose-6-phosphate aldose-ketose-isomerase | D-mannose-6-phosphate ⇌ D-fructose-6-phosphate | cytosol | 5.3.1.8 | manA | -
rxn00558_c0: D-glucose-6-phosphate aldose-ketose-isomerase | D-glucose-6-phosphate ⇌ D-fructose-6-phosphate | cytosol | 5.3.1.9 | VC03_RS01280 | -
rxn05247_c0: FACOAL140(ISO) | ATP + CoA + fa1 → PPi + AMP + fa1coa | cytosol | 6.2.1.3 | VC03_RS03720 | -
rxn10207_c0: isotetradecanoyl-glycerol-3-phosphate O-acyltransferase | Glycerol-3-phosphate + fa1coa → CoA + 1-isotetradecanoyl-sn-glycerol 3-phosphate | cytosol | 2.3.1.15 | plsY | -
rxn09978_c0: beta-glucosidase (methyl-alpha-D-glucoside) | H2O + alpha-Methyl-D-glucoside ⇌ D-Glucose + Methanol | cytosol | 3.2.1.21 | VC03_RS05485 and VC03_RS00435 | -
rxn00223_c0: D-glucose aldose-ketose-isomerase | D-Glucose ⇌ D-Fructose | cytosol | 5.3.1.5 | xylA | -
rxn09979_c0: beta-glucosidase | H2O + beta-Methylglucoside ⇌ D-Glucose + Methanol | cytosol | 3.2.1.21 | VC03_RS05485 and VC03_RS00435 | -
rxn10202_c0: glycerol-3-phosphate: acyl-coa acyltransferase (16:0) | H+ + Glycerol-3-phosphate + Palmitoyl-CoA → CoA + 1-hexadecanoyl-sn-glycerol 3-phosphate | cytosol | 2.3.1.15 | plsY | -
rxn05252_c0: FACOAL170(ISO) | ATP + CoA + fa11 → PPi + AMP + fa11coa | cytosol | 6.2.1.3 | VC03_RS03720 | -
rxn10205_c0: isoheptadecanoyl-glycerol-3-phosphate O-acyltransferase | Glycerol-3-phosphate + fa11coa → CoA + 1-isoheptadecanoyl-sn-glycerol 3-phosphate | cytosol | 2.3.1.15 | plsY | -
rxn10214_c0: isoheptadecanoyl-1-acylglycerol-3-phosphate O-acyltransferase | fa11coa + 1-isoheptadecanoyl-sn-glycerol 3-phosphate → CoA + H+ + 1,2-diisoheptadecanoyl-sn-glycerol 3-phosphate | cytosol | 2.3.1.51 | - | -
rxn05249_c0: FACOAL150(ISO) | ATP + CoA + fa3 → PPi + AMP + fa3coa | cytosol | 6.2.1.3 | VC03_RS03720 | -
rxn10208_c0: isopentadecanoyl-glycerol-3-phosphate O-acyltransferase | Glycerol-3-phosphate + fa3coa → CoA + 1-isopentadecanoyl-sn-glycerol 3-phosphate | cytosol | 2.3.1.15 | plsY | -
rxn01241_c0: Dihydrolipoamide:NAD+ oxidoreductase | NAD + Dihydrolipoamide ⇌ NADH + H+ + Lipoamide | cytosol | 1.8.1.4 | lpdA | -
rxn00608_c0: 6-phospho-beta-D-glucosyl-(1->4)-D-glucose 6-phosphoglucohydrolase | H2O + cellobiose 6-phoshate → D-Glucose + D-glucose-6-phosphate | cytosol | 3.2.1.86 | VC03_RS05485 | -
rxn05740_c0: 1,4-alpha-glucan-branching enzyme | Phosphate + Glycogen ⇌ Glucose-1-phosphate + glycogen(n-1) | cytosol | - | VC03_RS02610 | -
rxn04133_c0: rxn04133 | H2O + 5-Hydroxyisourate → CO2 + H+ + Allantoin | cytosol | - | - | -
rxn00950_c0: Cystathionine L-homocysteine-lyase (deaminating) | H2O + Cystathionine → NH3 + Pyruvate + Homocysteine | cytosol | 4.4.1.8 | VC03_RS04285 | -
rxn10255_c0: isotetradecanoyl-Diacylglycerol kinase | ATP + 1,2-Diisotetradecanoyl-sn-glycerol ⇌ ADP + 1,2-diisotetradecanoyl-sn-glycerol 3-phosphate | cytosol | 2.7.1.107 | VC03_RS02060 | -
rxn10222_c0: isotetradecanoyl-phosphatidate cytidylyltransferase | CTP + 1,2-diisotetradecanoyl-sn-glycerol 3-phosphate ⇌ PPi + H+ + CDP-1,2-diisotetradecanoylglycerol | cytosol | 2.7.7.41 | VC03_RS06545 | -
rxn10261_c0: isotetradecanoyl-CDPdiacylglycerol:sn-glycerol-3-phosphate 3-phosphatidyltransferase | Glycerol-3-phosphate + CDP-1,2-diisotetradecanoylglycerol ⇌ CMP + Diisotetradecanoylphosphatidylglycerophosphate | cytosol | 2.7.8.5 | pgsA | -
rxn12239_c0: 4-hydroxy-benzyl-alcohol dehydrogenase | NAD + 4-Hydroxy-benzylalcohol → NADH + H+ + p-Hydroxybenzaldehyde | cytosol | - | - | -
rxn10213_c0: stearoyl-1-acylglycerol-3-phosphate O-acyltransferase | H+ + strcoa + 1-octadecanoyl-sn-glycerol 3-phosphate → CoA + 1,2-dioctadecanoyl-sn-glycerol 3-phosphate | cytosol | 2.3.1.51 | - | -
rxn12224_c0: 2-octaprenyl-6-methoxyphenol hydroxylase | O2 + 2-Octaprenyl-6-methoxyphenol → H2O + 2-Octaprenyl-6-methoxy-1,4-benzoquinone | cytosol | - | - | -
rxn04675_c0: menaquinone biosynthesis protein-related | 2-Oxoglutarate + H+ + Isochorismate → CO2 + Pyruvate + SHCHC | cytosol | 2.5.1.64, 4.1.1.71, 4.1.3.- | - | -
rxn09997_c0: 4-amino-5-hydroxymethyl-2-methylpyrimidine synthetase | H2O + AIR → 0.5 O2 + Phosphate + H+ + Glycolaldehyde + Toxopyrimidine | cytosol | - | - | -
rxn00265_c0: citrate oxaloacetate-lyase (forming acetate from the pro-S carboxymethyl group of citrate) | Acetate + Oxaloacetate → Citrate | cytosol | 4.1.3.6 | - | -
rxn00973_c0: citrate hydroxymutase | Citrate → Isocitrate | cytosol | 4.2.1.3 | - | -
rxn00137_c0: Adenosine 3',5'-bisphosphate 3'-phosphohydrolase | H2O + Adenosine 3-5-bisphosphate → Phosphate + AMP | cytosol | 3.1.3.7 | - | -
rxn12008_c0: rxn12008 | Isopentenyldiphosphate + all-trans-Heptaprenyl diphosphate → PPi + H+ + Farnesylfarnesylgeraniol | cytosol | 2.5.1.- | - | -
rxn02268_c0: (S)-2-methylbutanoyl-CoA:oxygen 2,3-oxidoreductase | 2 H2O + 2 Tiglyl-CoA → O2 + 2 2-Methylbutyryl-CoA | cytosol | 1.3.99.2 | - | -
rxn05358_c0: 2-methylbutanoyl-CoA:[acyl-carrier-protein] transferase | 2-Methylbutyryl-CoA + ACP → CoA + H+ + 2-methylbutyryl-ACP | cytosol | 2.3.1.0 | - | -
rxn05359_c0: 4-methyl-3-oxo-hexanoyl-ACP:malonyl-[acyl-carrier-protein] C-acyltransferase (decarboxylating) | Malonyl-acyl-carrierprotein- + 2-methylbutyryl-ACP → CO2 + ACP + 4-methyl-3-oxo-hexanoyl-ACP | cytosol | 2.3.1.0 | - | -
rxn05457_c0: [Acyl-carrier-protein] acetyltransferase | Myristoyl-CoA + ACP → CoA + Myristoyl-ACP | cytosol | - | - | -
rxn13850_c0: Myristoyl-[acyl-carrier protein] synthase | NAD + Myristoyl-ACP → NADH + 2 H+ + Tetradecenoyl-ACP | cytosol | - | - | -
rxn13846_c0: (3R)-3-Hydroxypalmitoyl-[acyl-carrier-protein] hydro-lyase | H2O + Tetradecenoyl-ACP → HMA | cytosol | - | - | -
rxn05383_c0: 3-methylbutanoyl-CoA:[acyl-carrier-protein] transferase | Isovaleryl-CoA + ACP → CoA + H+ + isovaleryl-ACP | cytosol | 2.3.1.0 | - | -
rxn05384_c0: 3-methylbutanoyl-ACP:malonyl-[acyl-carrier-protein] C-acyltransferase (decarboxylating) | Malonyl-acyl-carrierprotein- + isovaleryl-ACP → CO2 + ACP + 5-methyl-3-oxo-hexanoyl-ACP | cytosol | 2.3.1.0 | - | -
rxn05385_c0: 5-methyl-3-oxo-hexanoyl-ACP:NADP+ oxidoreductase | NADPH + H+ + 5-methyl-3-oxo-hexanoyl-ACP → NADP + 5-methyl-3-hydroxy-hexanoyl-ACP | cytosol | 1.1.1.0 | - | -
rxn05386_c0: 5-methyl-3-hydroxy-hexanoyl-ACP hydro-lyase | 5-methyl-3-hydroxy-hexanoyl-ACP → H2O + 5-methyl-trans-hex-2-enoyl-ACP | cytosol | 4.2.1.0 | - | -
rxn05439_c0: 5-methyl-trans-hex-2-enoyl-ACP:NAD+ oxidoreductase (A-specific) | NADH + H+ + 5-methyl-trans-hex-2-enoyl-ACP → NAD + 5-methyl-hexanoyl-ACP | cytosol | 1.3.1.0 | - | -
rxn05388_c0: 5-methyl-hexanoyl-ACP:malonyl-[acyl-carrier-protein] C-acyltransferase (decarboxylating) | Malonyl-acyl-carrierprotein- + 5-methyl-hexanoyl-ACP → CO2 + ACP + 7-methyl-3-oxo-octanoyl-ACP | cytosol | 2.3.1.0 | - | -
rxn05389_c0: 7-methyl-3-oxo-octanoyl-ACP:NADP+ oxidoreductase | NADPH + H+ + 7-methyl-3-oxo-octanoyl-ACP → NADP + 7-methyl-3-hydroxy-octanoyl-ACP | cytosol | 1.1.1.0 | - | -
rxn05390_c0: 7-methyl-3-hydroxy-octanoyl-ACP hydro-lyase | 7-methyl-3-hydroxy-octanoyl-ACP → H2O + 7-methyl-trans-oct-2-enoyl-ACP | cytosol | 4.2.1.0 | - | -
rxn05440_c0: 7-methyl-trans-oct-2-enoyl-ACP:NAD+ oxidoreductase (A-specific) | NADH + H+ + 7-methyl-trans-oct-2-enoyl-ACP → NAD + 7-methyl-octanoyl-ACP | cytosol | 1.3.1.0 | - | -
rxn05392_c0: 7-methyl-octanoyl-ACP:malonyl-[acyl-carrier-protein] C-acyltransferase (decarboxylating) | Malonyl-acyl-carrierprotein- + 7-methyl-octanoyl-ACP → CO2 + ACP + 9-methyl-3-oxo-decanoyl-ACP | cytosol | 2.3.1.0 | - | -
rxn05393_c0: 9-methyl-3-oxo-decanoyl-ACP:NADP+ oxidoreductase | NADPH + H+ + 9-methyl-3-oxo-decanoyl-ACP → NADP + 9-methyl-3-hydroxy-decanoyl-ACP | cytosol | 1.1.1.0 | - | -
rxn05394_c0: 9-methyl-3-hydroxy-decanoyl-ACP hydro-lyase | 9-methyl-3-hydroxy-decanoyl-ACP → H2O + 9-methyl-trans-dec-2-enoyl-ACP | cytosol | 4.2.1.0 | - | -
rxn05441_c0: 9-methyl-trans-dec-2-enoyl-ACP:NAD+ oxidoreductase (A-specific) | NADH + H+ + 9-methyl-trans-dec-2-enoyl-ACP → NAD + 9-methyl-decanoyl-ACP | cytosol | 1.3.1.0 | - | -
rxn05396_c0: 9-methyl-decanoyl-ACP:malonyl-[acyl-carrier-protein] C-acyltransferase (decarboxylating) | Malonyl-acyl-carrierprotein- + 9-methyl-decanoyl-ACP → CO2 + ACP + 11-methyl-3-oxo-dodecanoyl-ACP | cytosol | 2.3.1.0 | - | -
rxn05397_c0: 11-methyl-3-oxo-dodecanoyl-ACP:NADP+ oxidoreductase | NADPH + H+ + 11-methyl-3-oxo-dodecanoyl-ACP → NADP + 11-methyl-3-hydroxy-dodecanoyl-ACP | cytosol | 1.1.1.0 | - | -
rxn05398_c0: 11-methyl-3-hydroxy-dodecanoyl-ACP hydro-lyase | 11-methyl-3-hydroxy-dodecanoyl-ACP → H2O + 11-methyl-trans-dodec-2-enoyl-ACP | cytosol | 4.2.1.0 | - | -
rxn05442_c0: 11-methyl-trans-dodec-2-enoyl-ACP:NAD+ oxidoreductase (A-specific) | NADH + H+ + 11-methyl-trans-dodec-2-enoyl-ACP → NAD + 11-methyl-dodecanoyl-ACP | cytosol | 1.3.1.0 | - | -
rxn05400_c0: 11-methyl-dodecanoyl-ACP:malonyl-[acyl-carrier-protein] C-acyltransferase (decarboxylating) | Malonyl-acyl-carrierprotein- + 11-methyl-dodecanoyl-ACP → CO2 + ACP + 13-methyl-3-oxo-tetra-decanoyl-ACP | cytosol | 2.3.1.0 | - | -
rxn05401_c0: 13-methyl-3-oxo-tetra-decanoyl-ACP:NADP+ oxidoreductase | NADPH + H+ + 13-methyl-3-oxo-tetra-decanoyl-ACP → NADP + 13-methyl-3-hydroxy-tetra-decanoyl-ACP | cytosol | 1.1.1.0 | - | -
rxn05402_c0: 13-methyl-3-hydroxy-tetra-decanoyl-ACP hydro-lyase | 13-methyl-3-hydroxy-tetra-decanoyl-ACP → H2O + 13-methyl-trans-tetra-dec-2-enoyl-ACP | cytosol | 4.2.1.0 | - | -
rxn05443_c0: 13-methyl-trans-tetra-dec-2-enoyl-ACP:NAD+ oxidoreductase (A-specific) | NADH + H+ + 13-methyl-trans-tetra-dec-2-enoyl-ACP → NAD + 13-methyl-tetra-decanoyl-ACP | cytosol | 1.3.1.0 | - | -
rxn05404_c0: 13-methyl-tetra-decanoyl-ACP:malonyl-[acyl-carrier-protein] C-acyltransferase (decarboxylating) | Malonyl-acyl-carrierprotein- + 13-methyl-tetra-decanoyl-ACP → CO2 + ACP + 15-methyl-3-oxo-hexa-decanoyl-ACP | cytosol | 2.3.1.0 | - | -
rxn05405_c0: 15-methyl-3-oxo-hexa-decanoyl-ACP:NADP+ oxidoreductase | NADPH + H+ + 15-methyl-3-oxo-hexa-decanoyl-ACP → NADP + 15-methyl-3-hydroxy-hexa-decanoyl-ACP | cytosol | 1.1.1.0 | - | -
rxn05406_c0: 15-methyl-3-hydroxy-hexa-decanoyl-ACP hydro-lyase | 15-methyl-3-hydroxy-hexa-decanoyl-ACP → H2O + 15-methyl-trans-hexa-dec-2-enoyl-ACP | cytosol | 4.2.1.0 | - | -
rxn05444_c0: 15-methyl-trans-hexa-dec-2-enoyl-ACP:NAD+ oxidoreductase (A-specific) | NADH + H+ + 15-methyl-trans-hexa-dec-2-enoyl-ACP → NAD + 15-methyl-hexa-decanoyl-ACP | cytosol | 1.3.1.0 | - | -
rxn05454_c0: 15-methyl-hexa-decanoyl-ACP:[acyl-carrier-protein] transferase | CoA + 2 H+ + 15-methyl-hexa-decanoyl-ACP → fa11coa + ACP | cytosol | 2.3.1.0 | - | -
rxn05360_c0: 4-methyl-3-oxo-hexanoyl-ACP:NADP+ oxidoreductase | NADPH + H+ + 4-methyl-3-oxo-hexanoyl-ACP → NADP + 4-methyl-3-hydroxy-hexanoyl-ACP | cytosol | 1.1.1.0 | - | -
rxn05361_c0: 4-methyl-3-hydroxy-hexanoyl-ACP hydro-lyase | 4-methyl-3-hydroxy-hexanoyl-ACP → H2O + 4-methyl-trans-hex-2-enoyl-ACP | cytosol | 4.2.1.0 | - | -
rxn05433_c0: 4-methyl-trans-hex-2-enoyl-ACP:NAD+ oxidoreductase (A-specific) | NADH + H+ + 4-methyl-trans-hex-2-enoyl-ACP → NAD + 4-methyl-hexanoyl-ACP | cytosol | 1.3.1.0 | - | -
rxn05363_c0: 4-methyl-hexanoyl-ACP:malonyl-[acyl-carrier-protein] C-acyltransferase (decarboxylating) | Malonyl-acyl-carrierprotein- + 4-methyl-hexanoyl-ACP → CO2 + ACP + 6-methyl-3-oxo-octanoyl-ACP | cytosol | 2.3.1.0 | - | -
rxn05364_c0: 6-methyl-3-oxo-octanoyl-ACP:NADP+ oxidoreductase | NADPH + H+ + 6-methyl-3-oxo-octanoyl-ACP → NADP + 6-methyl-3-hydroxy-octanoyl-ACP | cytosol | 1.1.1.0 | - | -
rxn05365_c0: 6-methyl-3-hydroxy-octanoyl-ACP hydro-lyase | 6-methyl-3-hydroxy-octanoyl-ACP → H2O + 6-methyl-trans-oct-2-enoyl-ACP | cytosol | 4.2.1.0 | - | -
rxn05434_c0: 6-methyl-trans-oct-2-enoyl-ACP:NAD+ oxidoreductase (A-specific) | NADH + H+ + 6-methyl-trans-oct-2-enoyl-ACP → NAD + 6-methyl-octanoyl-ACP | cytosol | 1.3.1.0 | - | -
rxn05367_c0: 6-methyl-octanoyl-ACP:malonyl-[acyl-carrier-protein] C-acyltransferase (decarboxylating) | Malonyl-acyl-carrierprotein- + 6-methyl-octanoyl-ACP → CO2 + ACP + 8-methyl-3-oxo-decanoyl-ACP | cytosol | 2.3.1.0 | - | -
rxn05368_c0: 8-methyl-3-oxo-decanoyl-ACP:NADP+ oxidoreductase | NADPH + H+ + 8-methyl-3-oxo-decanoyl-ACP → NADP + 8-methyl-3-hydroxy-decanoyl-ACP | cytosol | 1.1.1.0 | - | -
rxn05369_c0: 8-methyl-3-hydroxy-decanoyl-ACP hydro-lyase | 8-methyl-3-hydroxy-decanoyl-ACP → H2O + 8-methyl-trans-dec-2-enoyl-ACP | cytosol | 4.2.1.0 | - | -
rxn05435_c0: 8-methyl-trans-dec-2-enoyl-ACP:NAD+ oxidoreductase (A-specific) | NADH + H+ + 8-methyl-trans-dec-2-enoyl-ACP → NAD + 8-methyl-decanoyl-ACP | cytosol | 1.3.1.0 | - | -
rxn05371_c0: 8-methyl-decanoyl-ACP:malonyl-[acyl-carrier-protein] C-acyltransferase (decarboxylating) | Malonyl-acyl-carrierprotein- + 8-methyl-decanoyl-ACP → CO2 + ACP + 10-methyl-3-oxo-dodecanoyl-ACP | cytosol | 2.3.1.0 | - | -
rxn05372_c0: 10-methyl-3-oxo-dodecanoyl-ACP:NADP+ oxidoreductase | NADPH + H+ + 10-methyl-3-oxo-dodecanoyl-ACP → NADP + 10-methyl-3-hydroxy-dodecanoyl-ACP | cytosol | 1.1.1.0 | - | -
rxn05373_c0: 10-methyl-3-hydroxy-dodecanoyl-ACP hydro-lyase | 10-methyl-3-hydroxy-dodecanoyl-ACP → H2O + 10-methyl-trans-dodec-2-enoyl-ACP | cytosol | 4.2.1.0 | - | -
rxn05436_c0: 10-methyl-trans-dodec-2-enoyl-ACP:NAD+ oxidoreductase (A-specific) | NADH + H+ + 10-methyl-trans-dodec-2-enoyl-ACP → NAD + 10-methyl-dodecanoyl-ACP | cytosol | 1.3.1.0 | - | -
rxn05375_c0: 10-methyl-dodecanoyl-ACP:malonyl-[acyl-carrier-protein] C-acyltransferase (decarboxylating) | Malonyl-acyl-carrierprotein- + 10-methyl-dodecanoyl-ACP → CO2 + ACP + 12-methyl-3-oxo-tetra-decanoyl-ACP | cytosol | 2.3.1.0 | - | -
rxn05376_c0: 12-methyl-3-oxo-tetra-decanoyl-ACP:NADP+ oxidoreductase | NADPH + H+ + 12-methyl-3-oxo-tetra-decanoyl-ACP → NADP + 12-methyl-3-hydroxy-tetra-decanoyl-ACP | cytosol | 1.1.1.0 | - | -
rxn05377_c0: 12-methyl-3-hydroxy-tetra-decanoyl-ACP hydro-lyase | 12-methyl-3-hydroxy-tetra-decanoyl-ACP → H2O + 12-methyl-trans-tetra-dec-2-enoyl-ACP | cytosol | 4.2.1.0 | - | -
rxn05437_c0: 12-methyl-trans-tetra-dec-2-enoyl-ACP:NAD+ oxidoreductase (A-specific) | NADH + H+ + 12-methyl-trans-tetra-dec-2-enoyl-ACP → NAD + 12-methyl-tetra-decanoyl-ACP | cytosol | 1.3.1.0 | - | -
rxn05379_c0: 12-methyl-tetra-decanoyl-ACP:malonyl-[acyl-carrier-protein] C-acyltransferase (decarboxylating) | Malonyl-acyl-carrierprotein- + 12-methyl-tetra-decanoyl-ACP → CO2 + ACP + 14-methyl-3-oxo-hexa-decanoyl-ACP | cytosol | 2.3.1.0 | - | -
rxn05380_c0: 14-methyl-3-oxo-hexa-decanoyl-ACP:NADP+ oxidoreductase | NADPH + H+ + 14-methyl-3-oxo-hexa-decanoyl-ACP → NADP + 14-methyl-3-hydroxy-hexa-decanoyl-ACP | cytosol | 1.1.1.0 | - | -
rxn05381_c0: 14-methyl-3-hydroxy-hexa-decanoyl-ACP hydro-lyase | 14-methyl-3-hydroxy-hexa-decanoyl-ACP → H2O + 14-methyl-trans-hexa-dec-2-enoyl-ACP | cytosol | 4.2.1.0 | - | -
rxn05438_c0: 14-methyl-trans-hexa-dec-2-enoyl-ACP:NAD+ oxidoreductase (A-specific) | NADH + H+ + 14-methyl-trans-hexa-dec-2-enoyl-ACP → NAD + 14-methyl-hexa-decanoyl-ACP | cytosol | 1.3.1.0 | - | -
rxn05452_c0: 14-methyl-hexa-decanoyl-ACP:[acyl-carrier-protein] transferase | CoA + 2 H+ + 14-methyl-hexa-decanoyl-ACP → fa12coa + ACP | cytosol | 2.3.1.0 | - | -
rxn01748_c0: Allantoin amidohydrolase | Allantoate → H2O + Allantoin | cytosol | 3.5.2.5 | - | -
rxn12225_c0: 2-octaprenylphenol hydroxylase | O2 + 2 2-Octaprenylphenol → 2 2-Octaprenyl-6-hydroxyphenol | cytosol | - | - | -
rxn10336_c0: stearoyl-cardiolipin synthase | 2 Phosphatidylglycerol dioctadecanoyl → Glycerol + Stearoylcardiolipin (B. subtilis) | cytosol | - | - | -
rxn12215_c0: 5-methyltetrahydropteroyltri-l-glutamate synthesis | NADH + L-Serine + H+ + Tetrahydropteroyltri-L-glutamate → H2O + NAD + Glycine + 5-Methyltetrahydropteroyltri-L-glutamate | cytosol | - | - | -
rxn11944_c0: Methyltransferase | S-Adenosyl-L-methionine + Tetrahydropteroyltri-L-glutamate → S-Adenosyl-homocysteine + H+ + 5-Methyltetrahydropteroyltri-L-glutamate | cytosol | 2.1.1.- | VC03_RS00165 | -
rxn07438_c0: peptide-methionine:thioredoxin-disulfide S-oxidoreductase | H2O + trdox + Peptide-L-methionine ⇌ trdrd + Peptide-L-methionine (R)-S-oxide | cytosol | 1.8.4.12 | msrA | -
rxn09296_c0: hydrogen peroxide reductase (thioredoxin) | H2O2 + trdrd ⇌ 2 H2O + trdox | cytosol | 1.11.1.- | trxA | -
rxn13085_c0: Spermidine synthase | S-Adenosyl-L-methionine + Putrescine → CO2 + 5-Methylthioadenosine + Spermidine | cytosol | - | - | -
rxn00125_c0: S-Adenosyl-L-methionine hydrolase | H+ + 5-Methylthioadenosine + L-Homoserine → H2O + S-Adenosyl-L-methionine | cytosol | 3.3.1.2 | - | -